16bestgem Phaeodactylum tricornutum: ethanol degradation IV
Organism: Phaeodactylum tricornutum
3 reactions and 17 genes.

1. catalase-peroxidase
   ethanol + hydrogen peroxide => 2 H2O + acetaldehyde  (cytosol)
   Genes: (PHATRDRAFT_22418) or (PHATR_18572)

2. aldehyde dehydrogenase
   acetaldehyde + H2O + NAD+ => acetate + NADH + 2 H+  (cytosol)
   Genes: (PHATRDRAFT_16540) or (PHATR_10196) or (PHATRDRAFT_45886 and PHATRDRAFT_bd976) or (PHATRDRAFT_20445) or (PHATR_43900) or (PHATR_28191) or (PHATRDRAFT_43604) or (PHATRDRAFT_23467) or (PHATRDRAFT_31906)

3. acetyl-coenzyme A synthetase
   CoA + acetate + ATP <=> acetyl-CoA + diphosphate + AMP  (cytosol)
   Genes: (PHATRDRAFT_17720) or (PHATRDRAFT_bd645 and PHATRDRAFT_22974) or (PHATRDRAFT_20143) or (PHATRDRAFT_22974) or (PHATR_645)